KBase model GCF_000013365.1: Amino sugar and nucleotide sugar metabolism
Organism: Rhodopseudomonas palustris HaA2
10 reactions and 11 genes.
The model file names no subsystems; reactions are grouped by the subsystem or pathway that their identifiers have in BiGG, VMH, KEGG or MetaCyc, so a group may be only a fragment of its pathway.

- NADP + UDP-MurNAc <=> NADPH + H+ + UDP-N-acetylglucosamine enolpyruvate in the cytosol. UDP-N-acetylmuramate:NADP+ oxidoreductase (EC 1.1.1.158, 1.3.1.98), encoded by RPB_RS10050.
- UDP-N-acetylglucosamine + Phosphoenolpyruvate <=> Phosphate + UDP-N-acetylglucosamine enolpyruvate in the cytosol. Phosphoenolpyruvate:UDP-N-acetyl-D-glucosamine 1-carboxyvinyl-transferase (EC 2.5.1.7), encoded by RPB_RS21920.
- Acetyl-CoA + D-Glucosamine1-phosphate => CoA + H+ + N-Acetyl-D-glucosamine1-phosphate in the cytosol. Acetyl-CoA:D-glucosamine-1-phosphate N-acetyltransferase (EC 2.3.1.157), encoded by RPB_RS14380.
- UTP + N-Acetyl-D-glucosamine1-phosphate <=> PPi + UDP-N-acetylglucosamine in the cytosol. UTP:N-acetyl-alpha-D-glucosamine-1-phosphate uridylyltransferase (EC 2.7.7.23), encoded by RPB_RS14380.
- H2O + UDP-N-acetylglucosamine => UDP + N-Acetyl-D-mannosamine in the cytosol. UDP-N-acetyl-D-glucosamine 2-epimerase (EC 3.2.1.183, 5.1.3.14), encoded by RPB_RS07730.
- H2O + Phosphoenolpyruvate + N-Acetyl-D-mannosamine => Phosphate + Neu5Ac in the cytosol. phosphoenolpyruvate:N-acetyl-D-mannosamine C-(1-carboxyvinyl)transferase (phosphate-hydrolysing, 2-carboxy-2-oxoethyl-forming) (EC 2.5.1.56, 4.1.3.19), encoded by RPB_RS07725.
- CTP + Neu5Ac => PPi + H+ + CMP-N-acetylneuraminate in the cytosol. CTP:N-acetylneuraminate cytidylyltransferase (EC 2.7.7.43), encoded by RPB_RS07735.
- UDP-N-acetylglucosamine <=> UDP-N-acetyl-D-galactosamine in the cytosol. UDP-N-acetyl-D-glucosamine 4-epimerase (EC 5.1.3.2, 5.1.3.7), encoded by RPB_RS08050 and RPB_RS07810 and RPB_RS05125.
- UDP-N-acetylglucosamine <=> UDP-N-acetyl-D-mannosamine in the cytosol. UDP-N-acetyl-D-glucosamine 2-epimerase (EC 5.1.3.14), encoded by RPB_RS07730.
- D-Glucosamine1-phosphate <=> D-Glucosamine phosphate in the cytosol. D-Glucosamine 1-phosphate 1,6-phosphomutase (EC 5.4.2.10), encoded by RPB_RS06595 and RPB_RS07670.